One subsystem of Nmeningitidis (ParkinsonLab/Architect), a genome-scale metabolic model of an organism or community that the file does not name: 3 reactions and 1 gene.

1. L-Leucine:2-oxoglutarate aminotransferase, EC 2.6.1.42
   L-Leucine; 2-Amino-4-methylvaleric acid; (2S)-alpha-2-Amino-4-methylvaleric acid; (2S)-alpha-Leucine + 2-Oxoglutarate; Oxoglutaric acid; 2-Ketoglutaric acid; alpha-Ketoglutaric acid ⇌ 4-Methyl-2-oxopentanoate; 2-Oxoisocaproate + L-Glutamate; L-Glutamic acid; L-Glutaminic acid; Glutamate  (cytosol)
   Genes: AAF40780_pep_chromosome_ASM880v1_Chromosome_346373_347371__1_gene_NMB0337_transcript_AAF40780_gene_biotype_protein_coding_transcript_biotype_protein_coding_description_putative_branched_chain_amino_acid_aminotransferase

2. L-Valine:2-oxoglutarate aminotransferase, EC 2.6.1.42
   L-Valine; 2-Amino-3-methylbutyric acid + 2-Oxoglutarate; Oxoglutaric acid; 2-Ketoglutaric acid; alpha-Ketoglutaric acid ⇌ 3-Methyl-2-oxobutanoic acid; 3-Methyl-2-oxobutyric acid; 3-Methyl-2-oxobutanoate; 2-Oxo-3-methylbutanoate; 2-Oxoisovalerate; 2-Oxoisopentanoate; alpha-Ketovaline; 2-Ketovaline; 2-Keto-3-methylbutyric acid + L-Glutamate; L-Glutamic acid; L-Glutaminic acid; Glutamate  (cytosol)
   Genes: AAF40780_pep_chromosome_ASM880v1_Chromosome_346373_347371__1_gene_NMB0337_transcript_AAF40780_gene_biotype_protein_coding_transcript_biotype_protein_coding_description_putative_branched_chain_amino_acid_aminotransferase

3. L-Isoleucine:2-oxoglutarate aminotransferase, EC 2.6.1.42
   L-Isoleucine; 2-Amino-3-methylvaleric acid + 2-Oxoglutarate; Oxoglutaric acid; 2-Ketoglutaric acid; alpha-Ketoglutaric acid ⇌ (S)-3-Methyl-2-oxopentanoic acid; (S)-3-Methyl-2-oxopentanoate; (3S)-3-Methyl-2-oxopentanoic acid; (3S)-3-Methyl-2-oxopentanoate + L-Glutamate; L-Glutamic acid; L-Glutaminic acid; Glutamate  (cytosol)
   Genes: AAF40780_pep_chromosome_ASM880v1_Chromosome_346373_347371__1_gene_NMB0337_transcript_AAF40780_gene_biotype_protein_coding_transcript_biotype_protein_coding_description_putative_branched_chain_amino_acid_aminotransferase

Subsystem: Glucosinolate biosynthesis